A KEGG organism pathway
Organism: Gemmatimonas aurantiaca (Prokaryotes > Bacteria > Gemmatimonadota > Gemmatimonas)
Genes are placed on KEGG's reference pathway by orthology. The organism may not use every step.

Reaction sequence 1
(1) Oxaloacetate + Acetyl-CoA => Citrate. Citrate + CoA <=> Acetyl-CoA + H2O + Oxaloacetate (R00351, EC 2.3.3.1). Catalysed by citrate synthase: gltA (GAU_0571).
(2) Citrate => Isocitrate. Citrate <=> cis-Aconitate + H2O (R01325, EC 4.2.1.3). Catalysed by aconitate hydratase: citB (GAU_2620). Then: Isocitrate <=> cis-Aconitate + H2O (R01900, EC 4.2.1.3). Catalysed by aconitate hydratase: citB. Alternatively: Citrate <=> Isocitrate (R01324, EC 4.2.1.3). Catalysed by aconitate hydratase: citB.
(3) Isocitrate => 2-Oxoglutarate. Isocitrate + NADP+ <=> Oxalosuccinate + NADPH + H+ (R01899, EC 1.1.1.42). Catalysed by isocitrate dehydrogenase: idh (GAU_2329). Then: Oxalosuccinate <=> 2-Oxoglutarate + CO2 (R00268, EC 1.1.1.42). Catalysed by isocitrate dehydrogenase: idh. Alternatively: Isocitrate + NADP+ <=> 2-Oxoglutarate + CO2 + NADPH + H+ (R00267, EC 1.1.1.42). Catalysed by isocitrate dehydrogenase: idh. Alternatively: Isocitrate + NAD+ <=> 2-Oxoglutarate + CO2 + NADH + H+ (R00709, EC 1.1.1.41). Catalysed by isocitrate dehydrogenase (NAD+): icd (GAU_2477).

Reaction sequence 2
(1) L-Glutamate => N-Acetyl-L-glutamate. Acetyl-CoA + L-Glutamate <=> CoA + N-Acetyl-L-glutamate (R00259, EC 2.3.1.1). Catalysed by amino-acid N-acetyltransferase: GAU_3773; glutamate N-acetyltransferase / amino-acid N-acetyltransferase: argJ (GAU_2552).
(2) N-Acetyl-L-glutamate => N-Acetyl-L-glutamate 5-phosphate. ATP + N-Acetyl-L-glutamate <=> ADP + N-Acetyl-L-glutamate 5-phosphate (R02649, EC 2.7.2.8). Catalysed by acetylglutamate kinase: argB (GAU_0158).
(3) N-Acetyl-L-glutamate 5-phosphate => N-Acetyl-L-glutamate 5-semialdehyde. N-Acetyl-L-glutamate 5-semialdehyde + Orthophosphate + NADP+ <=> N-Acetyl-L-glutamate 5-phosphate + NADPH + H+ (R03443, EC 1.2.1.38). Catalysed by N-acetyl-gamma-glutamyl-phosphate reductase: argC (GAU_0157).
(4) N-Acetyl-L-glutamate 5-semialdehyde => N-Acetylornithine. N-Acetylornithine + 2-Oxoglutarate <=> N-Acetyl-L-glutamate 5-semialdehyde + L-Glutamate (R02283, EC 2.6.1.11). Catalysed by acetylornithine/N-succinyldiaminopimelate aminotransferase: argD (GAU_0159).
(5) N-Acetylornithine => L-Ornithine. N-Acetylornithine + H2O <=> Acetate + L-Ornithine (R00669, EC 3.5.1.16). Catalysed by acetylornithine deacetylase: GAU_0470, GAU_1796. Alternatively: N-Acetylornithine + L-Glutamate <=> L-Ornithine + N-Acetyl-L-glutamate (R02282, EC 2.3.1.35). Catalysed by glutamate N-acetyltransferase / amino-acid N-acetyltransferase: argJ.

Further reactions
  (R)-2,3-Dihydroxy-3-methylbutanoate => 3-Methyl-2-oxobutanoic acid. (R)-2,3-Dihydroxy-3-methylbutanoate <=> 3-Methyl-2-oxobutanoic acid + H2O (R04441, EC 4.2.1.9). Catalysed by dihydroxy-acid dehydratase: ilvD (GAU_1349), ilvD (GAU_3189).
  3-Methyl-2-oxobutanoic acid <=> L-Valine. L-Valine + 2-Oxoglutarate <=> 3-Methyl-2-oxobutanoic acid + L-Glutamate (R01214, EC 2.6.1.42). Catalysed by branched-chain amino acid aminotransferase: ilvE (GAU_3738).
  (R)-2,3-Dihydroxy-3-methylpentanoate => (S)-3-Methyl-2-oxopentanoic acid. (R)-2,3-Dihydroxy-3-methylpentanoate <=> (S)-3-Methyl-2-oxopentanoic acid + H2O (R05070, EC 4.2.1.9). Catalysed by dihydroxy-acid dehydratase: ilvD.
  (S)-3-Methyl-2-oxopentanoic acid <=> L-Isoleucine. L-Isoleucine + 2-Oxoglutarate <=> (S)-3-Methyl-2-oxopentanoic acid + L-Glutamate (R02199, EC 2.6.1.42). Catalysed by branched-chain amino acid aminotransferase: ilvE.
  L-Aspartate => 4-Phospho-L-aspartate. ATP + L-Aspartate <=> ADP + 4-Phospho-L-aspartate (R00480, EC 2.7.2.4). Catalysed by aspartate kinase: GAU_1794.
  4-Phospho-L-aspartate => L-Aspartate 4-semialdehyde. L-Aspartate 4-semialdehyde + Orthophosphate + NADP+ <=> 4-Phospho-L-aspartate + NADPH + H+ (R02291, EC 1.2.1.11). Catalysed by aspartate-semialdehyde dehydrogenase: asd (GAU_1795).
  Links 2-Oxoglutarate + L-Phenylalanine and L-Glutamate + Phenylpyruvate. L-Phenylalanine + 2-Oxoglutarate <=> Phenylpyruvate + L-Glutamate (R00694, EC 2.6.1.1). Catalysed by aspartate aminotransferase: aspC (GAU_0770).
  Links 2-Oxoglutarate + L-Tyrosine and L-Glutamate + 3-(4-Hydroxyphenyl)pyruvate. L-Tyrosine + 2-Oxoglutarate <=> 3-(4-Hydroxyphenyl)pyruvate + L-Glutamate (R00734, EC 2.6.1.1). Catalysed by aspartate aminotransferase: aspC.
  2-Oxoglutarate => Succinyl-CoA. 2 Reduced ferredoxin + Succinyl-CoA + CO2 + 2 H+ <=> 2 Oxidized ferredoxin + 2-Oxoglutarate + CoA (R01197, EC 1.2.7.11, 1.2.7.3). Catalysed by 2-oxoglutarate/2-oxoacid ferredoxin oxidoreductase subunit alpha: GAU_2381; 2-oxoglutarate/2-oxoacid ferredoxin oxidoreductase subunit beta: GAU_2382.
  2-Oxoglutarate => Succinyl-CoA. 2-Oxoglutarate + CoA + NAD+ <=> Succinyl-CoA + CO2 + NADH + H+ (R08549, EC 1.2.1.105). Catalysed by 2-oxoglutarate dehydrogenase E1 component: sucA (GAU_0390); dihydrolipoyl dehydrogenase: lpd (GAU_0476), GAU_0745; 2-oxoglutarate dehydrogenase E2 component (dihydrolipoamide succinyltransferase): sucB (GAU_0480).
  2-Oxoadipate => Glutaryl-CoA. 2-Oxoadipate + CoA + NAD+ <=> Glutaryl-CoA + CO2 + NADH + H+ (R01933, EC 1.2.1.-). Catalysed by dihydrolipoyl dehydrogenase: lpd, GAU_0745; 2-oxoglutarate dehydrogenase E2 component (dihydrolipoamide succinyltransferase): sucB.
  Pyruvate => Acetyl-CoA. Pyruvate + CoA + NAD+ <=> Acetyl-CoA + CO2 + NADH + H+ (R00209, EC 1.2.1.104). Catalysed by pyruvate dehydrogenase E1 component subunit alpha: pdhA (GAU_0750); pyruvate dehydrogenase E1 component subunit beta: pdhB (GAU_0749); dihydrolipoyl dehydrogenase: lpd, GAU_0745; pyruvate dehydrogenase E2 component (dihydrolipoyllysine-residue acetyltransferase): pdhC (GAU_0748), GAU_1993.
  Pyruvate => Acetyl-CoA. 2 Reduced ferredoxin + Acetyl-CoA + CO2 + 2 H+ <=> 2 Oxidized ferredoxin + Pyruvate + CoA (R01196, EC 1.2.7.11). Catalysed by 2-oxoglutarate/2-oxoacid ferredoxin oxidoreductase subunit alpha: GAU_2381; 2-oxoglutarate/2-oxoacid ferredoxin oxidoreductase subunit beta: GAU_2382.
  3-Methyl-2-oxobutanoic acid => 2-Methylpropanoyl-CoA. 3-Methyl-2-oxobutanoic acid + CoA + NAD+ <=> 2-Methylpropanoyl-CoA + CO2 + NADH + H+ (R01210, EC 1.2.1.25). Catalysed by dihydrolipoyl dehydrogenase: lpd, GAU_0745; 2-oxoisovalerate dehydrogenase E1 component: GAU_1056, GAU_2797.
  2-Oxobutanoate <=> (S)-2-Aminobutanoate. (S)-2-Aminobutanoate + 2-Oxoglutarate <=> 2-Oxobutanoate + L-Glutamate (R10991, EC 2.6.1.42). Catalysed by branched-chain amino acid aminotransferase: ilvE.
  (S)-3-Methyl-2-oxopentanoic acid => (S)-2-Methylbutanoyl-CoA. (S)-3-Methyl-2-oxopentanoic acid + CoA + NAD+ <=> (S)-2-Methylbutanoyl-CoA + CO2 + NADH + H+ (R03171, EC 1.2.1.25). Catalysed by dihydrolipoyl dehydrogenase: lpd, GAU_0745; 2-oxoisovalerate dehydrogenase E1 component: GAU_1056, GAU_2797.
  Oxaloacetate <=> L-Aspartate. L-Aspartate + 2-Oxoglutarate <=> Oxaloacetate + L-Glutamate (R00355, EC 2.6.1.1). Catalysed by aspartate aminotransferase: aspC.
  4-Methyl-2-oxopentanoate <=> L-Leucine. L-Leucine + 2-Oxoglutarate <=> 4-Methyl-2-oxopentanoate + L-Glutamate (R01090, EC 2.6.1.42). Catalysed by branched-chain amino acid aminotransferase: ilvE.
  4-Methyl-2-oxopentanoate => 3-Methylbutanoyl-CoA. 4-Methyl-2-oxopentanoate + CoA + NAD+ <=> 3-Methylbutanoyl-CoA + CO2 + NADH + H+ (R01651, EC 1.2.1.25). Catalysed by dihydrolipoyl dehydrogenase: lpd, GAU_0745; 2-oxoisovalerate dehydrogenase E1 component: GAU_1056, GAU_2797.
  L-Alanine <=> Pyruvate. L-Alanine + Glyoxylate <=> Pyruvate + Glycine (R00369, EC 2.6.1.44). Catalysed by alanine-glyoxylate transaminase / serine-glyoxylate transaminase / serine-pyruvate transaminase: sgaA (GAU_3795).
  Links 2-Oxo-5-methylthiopentanoic acid and Homomethionine. 2-Oxo-5-methylthiopentanoic acid + L-Amino acid <=> Homomethionine + 2-Oxo acid (R08622, EC 2.6.1.-). Catalysed by branched-chain amino acid aminotransferase: ilvE.
  Links 2-Oxo-6-methylthiohexanoic acid and Dihomomethionine. 2-Oxo-6-methylthiohexanoic acid + L-Amino acid <=> Dihomomethionine + 2-Oxo acid (R08626, EC 2.6.1.-). Catalysed by branched-chain amino acid aminotransferase: ilvE.

This pathway is 2-Oxocarboxylic acid metabolism - Gemmatimonas aurantiaca.
KEGG pathway gau01210
Class: Pathway map

2-Oxocarboxylic acids, also called 2-oxo acids and alpha-keto acids, are the most elementary set of metabolites that includes pyruvate (2-oxopropanoate), 2-oxobutanoate, oxaloacetate (2-oxosuccinate) and 2-oxoglutarate. This diagram illustrates the architecture of chain extension and modification reaction modules for 2-oxocarboxylic acids. The chain extension module RM001 is a tricarboxylic pathway where acetyl-CoA derived carbon is used to extend the chain length by one. The chain modification modules RM002 (including RM032) and RM033, together with a reductive amination step (RC00006 or RC00036), generate basic and branched-chain amino acids, respectively. The modification module RM030 is used in the biosynthesis of glucosinolates, a class of plant secondary metabolites, for conversion to oxime followed by addition of thio-glucose moiety. Furthermore, the chain extension from 2-oxoadipate to 2-oxosuberate is followed by coenzyme B biosynthesis in methonogenic archaea.

Modules complete in this genome
  Ornithine biosynthesis, glutamate => ornithine (M00028)
  Citrate cycle, first carbon oxidation, oxaloacetate => 2-oxoglutarate (M00010)
  Citrate cycle, second carbon oxidation, 2-oxoglutarate => oxaloacetate (M00011)
  Pyruvate oxidation, pyruvate => acetyl-CoA (M00307)

Related pathways
  Citrate cycle (TCA cycle); Arginine biosynthesis; Alanine, aspartate and glutamate metabolism; Glycine, serine and threonine metabolism; Cysteine and methionine metabolism; Valine, leucine and isoleucine biosynthesis; Lysine biosynthesis; Lysine degradation; Pyruvate metabolism; Propanoate metabolism; Methane metabolism
